De Novo Triacylglycerol Biosynthesis TG(18:1(11Z)/15:0/18:3(6Z,9Z,12Z)) (SMP0021687, PW022562)

Organism: Homo sapiens
Category: Metabolite Pathway / Metabolic

Description
A triglyceride (TG, triacylglycerol, TAG, or triacylglyceride) is an ester derived from glycerol and three fatty acids. Triglycerides are the main constituents of body fat in humans and other animals, as well as vegetable fat. They are also present in the blood to enable the bidirectional transference of adipose fat and blood glucose from the liver, and are a major component of human skin oils. (Wikipedia) De novo biosynthesis of triglycerides is also known as the phosphatidic acid pathway, and it is mainly associated with the liver and adipose tissue. All membrane-localized enzymes are coloured dark green in the image. First, dihydroxyacetone phosphate (or glycerone phosphate) from glycolysis is used by the cytosolic enzyme glycerol-3-phosphate dehydrogenase [NAD(+)] to synthesize sn-glycerol 3-phosphate. Second, the mitochondrial outer membrane enzyme glycerol-3-phosphate acyltransferase esterifies an acyl-group to the sn-1 position of sn-glycerol 3-phosphate to form 1-acyl-sn-glycerol 3-phosphate (lysophosphatidic acid or LPA). The next three steps are localized to the endoplasmic reticulum membrane. The enzyme 1-acyl-sn-glycerol-3-phosphate acyltransferase converts LPA into phosphatidic acid (1,2-diacyl-sn-glycerol 3-phosphate) by esterifying an acyl-group to the sn-2 position of the glycerol backbone. Next, magnesium-dependent phosphatidate phosphatase catalyzes the conversion of phosphatidic acid into diacylglycerol. Last, the enzyme diacylglycerol O-acyltransferase synthesizes triacylglycerol from diacylglycerol and a fatty acyl-CoA.

Reactions
1. NADH + Dihydroxyacetone phosphate + Hydrogen Ion => NAD + Glycerol 3-phosphate; catalysed by Glycerol-3-phosphate dehydrogenase [NAD(+)], cytoplasmic (GPD1)
2. Glycerol 3-phosphate + cis-Vaccenoyl-CoA => Coenzyme A + LPA(18:1(11Z)/0:0); catalysed by Glycerol-3-phosphate acyltransferase 1, mitochondrial (GPAM)
3. Pentadecanoyl-CoA + LPA(18:1(11Z)/0:0) => Coenzyme A + PA(18:1(11Z)/15:0); catalysed by 1-acyl-sn-glycerol-3-phosphate acyltransferase alpha (AGPAT1)
4. Water + PA(18:1(11Z)/15:0) => DG(18:1(11Z)/15:0/0:0) + Phosphate; catalysed by Phosphatidate phosphatase LPIN1 (LPIN1)
5. DG(18:1(11Z)/15:0/0:0) + gamma-Linolenoyl-CoA => Coenzyme A + TG(18:1(11Z)/15:0/18:3(6Z,9Z,12Z)); catalysed by Diacylglycerol O-acyltransferase 1 (DGAT1)

Linked pathways
Glycolysis via Dihydroxyacetone phosphate

Proteins
Glycerol-3-phosphate acyltransferase 1, mitochondrial (GPAM, Q9HCL2); Glycerol-3-phosphate dehydrogenase [NAD(+)], cytoplasmic (GPD1, P21695); 1-acyl-sn-glycerol-3-phosphate acyltransferase alpha (AGPAT1, Q99943); Diacylglycerol O-acyltransferase 1 (DGAT1, O75907); Phosphatidate phosphatase LPIN1 (LPIN1, Q14693)

Metabolites
Coenzyme A; DG(18:1(11Z)/15:0/0:0); Dihydroxyacetone phosphate; Glycerol 3-phosphate; Hydrogen Ion; LPA(18:1(11Z)/0:0); NAD; NADH; PA(18:1(11Z)/15:0); Pentadecanoyl-CoA; Phosphate; TG(18:1(11Z)/15:0/18:3(6Z,9Z,12Z)); Water; cis-Vaccenoyl-CoA; gamma-Linolenoyl-CoA

References
PMID 18238778, PMID 21873652, PMID 16214399, PMID 8944226, PMID 24549054, PMID 7772607, PMID 14702039, PMID 17974005